# Cardiolipin Biosynthesis CL(i-12:0/a-13:0/i-21:0/22:0) (SMP0408481)

Organism: Mus musculus
Category: Metabolite Pathway / Metabolic

## Reactions among these elements
1. Dihydroxyacetone phosphate + NADH => Glycerol 3-phosphate + NAD; catalysed by Glycerol-3-phosphate dehydrogenase [NAD(+)], cytoplasmic (Gpd1)
2. Isododecanoyl-CoA + Glycerol 3-phosphate => Coenzyme A + LysoPA(i-12:0/0:0); catalysed by Glycerol-3-phosphate acyltransferase
3. LysoPA(i-12:0/0:0) + Anteisotridecanoyl-CoA => PA(i-12:0/a-13:0) + Coenzyme A; catalysed by 1-Acyl-sn-glycerol-3-phosphate acyltransferase epsilon
4. Cytidine triphosphate + PA(i-12:0/a-13:0) => Pyrophosphate + CDP-DG(i-12:0/a-13:0); catalysed by Phosphatidate cytidylyltransferase 2
5. CDP-DG(i-12:0/a-13:0) + Glycerol 3-phosphate => PGP(i-12:0/a-13:0) + Cytidine monophosphate; catalysed by CDP-diacylglycerol--glycerol-3-phosphate 3-phosphatidyltransferase, mitochondrial

## Proteins
Glycerol-3-phosphate dehydrogenase [NAD(+)], cytoplasmic (Gpd1, P13707); Glycerol-3-phosphate dehydrogenase [NAD(+)], cytoplasmic (Gpd1, Q5DTS5); 1-Acyl-sn-glycerol-3-phosphate acyltransferase epsilon (Agpat5, Q9D1E8); 1-acyl-sn-glycerol-3-phosphate acyltransferase epsilon (Agpat5, Q8CGN6); Phosphatidate cytidylyltransferase 2 (Cds2, Q99L43); Phosphatidate cytidylyltransferase 2 (Cds2, Q6NSU1); CDP-diacylglycerol--glycerol-3-phosphate 3-phosphatidyltransferase, mitochondrial (Pgs1, Q8BHF7); CDP-diacylglycerol--glycerol-3-phosphate 3-phosphatidyltransferase, mitochondrial (Pgs1, Q8R4R7); Phosphatidylglycerophosphatase and protein-tyrosine phosphatase 1 (Ptpmt1, Q66GT5); Phosphatidylglycerophosphatase and protein-tyrosine phosphatase 1 (Ptpmt1, Q9D622); Glycerol-3-phosphate acyltransferase; Cardiolipin synthase

## Genes in the diagram
Gpam, Crls1

## Metabolites
Anteisotridecanoyl-CoA; CDP-DG(i-12:0/a-13:0); Coenzyme A; Cytidine monophosphate; Cytidine triphosphate; Dihydroxyacetone phosphate; Glycerol 3-phosphate; Hydrogen Ion; Isododecanoyl-CoA; LysoPA(i-12:0/0:0); NAD; NADH; PA(i-12:0/a-13:0); PG(16:0/16:0); PGP(i-12:0/a-13:0); Phosphate; Pyrophosphate; Water

## Summary
Cardiolipin (CL) is an important component of the inner mitochondrial membrane where it constitutes about 20% of the total lipid composition. It is essential for the optimal function of numerous enzymes that are involved in mitochondrial energy metabolism (Wikipedia). Cardiolipin biosynthesis occurs mainly in the mitochondria, but there also exists an alternative synthesis route for CDP-diacylglycerol that takes place in the endoplasmic reticulum. This second route may supplement this pathway. All membrane-localized enzymes are coloured dark green in the image. First, dihydroxyacetone phosphate (or glycerone phosphate) from glycolysis is used by the cytosolic enzyme glycerol-3-phosphate dehydrogenase [NAD(+)] to synthesize sn-glycerol 3-phosphate. Second, the mitochondrial outer membrane enzyme glycerol-3-phosphate acyltransferase esterifies an acyl-group to the sn-1 position of sn-glycerol 3-phosphate to form 1-acyl-sn-glycerol 3-phosphate (lysophosphatidic acid or LPA). Third, the enzyme 1-acyl-sn-glycerol-3-phosphate acyltransferase converts LPA into phosphatidic acid (PA or 1,2-diacyl-sn-glycerol 3-phosphate) by esterifying an acyl-group to the sn-2 position of the glycerol backbone. PA is then transferred to the inner mitochondrial membrane to continue cardiolipin synthesis. Fourth, magnesium-dependent phosphatidate cytidylyltransferase catalyzes the conversion of PA into CDP-diacylglycerol. Fifth, CDP-diacylglycerol--glycerol-3-phosphate 3-phosphatidyltransferase synthesizes phosphatidylglycerophosphate (PGP). Sixth, phosphatidylglycerophosphatase and protein-tyrosine phosphatase dephosphorylates PGP to form phosphatidylglycerol (PG). Last, cardiolipin synthase catalyzes the synthesis of cardiolipin by transferring a phosphatidyl group from a second CDP-diacylglycerol to PG. It requires a divalent metal cation cofactor.

## References
PMID 3027100, PMID 3755721, PMID 3015943, PMID 1721057, PMID 16682971, PMID 16141072